AGORA2 Staphylococcus aureus M0364: Thiamine metabolism
Organism: Staphylococcus aureus M0364
12 reactions and 9 genes.

- 5-amino-1-(5-phospho-D-ribosyl)imidazole + H2O => 4-Amino-5-hydroxymethyl-2-methylpyrimidine + glycolaldehyde + 0.5 O2 + phosphate in the cytosol. 4-amino-5-hydroxymethyl-2-methylpyrimidine synthetase, no gene assigned.
- 4-Amino-5-hydroxymethyl-2-methylpyrimidine + ATP => 4-Amino-2-methyl-5-phosphomethylpyrimidine + ADP + H+ in the cytosol. hydroxymethylpyrimidine kinase (ATP) (EC 2.7.1.49), encoded by SYU_RS14220.
- 4-Amino-2-methyl-5-phosphomethylpyrimidine + ATP => 2-Methyl-4-amino-5-hydroxymethylpyrimidine diphosphate + ADP in the cytosol. phosphomethylpyrimidine kinase (EC 2.7.4.7), encoded by 1157026.3.2021_18.peg.
- 2-Methyl-4-amino-5-hydroxymethylpyrimidine diphosphate + 4-Methyl-5-(2-phosphoethyl)-thiazole + H+ => Diphosphate + Thiamin monophosphate in the cytosol. thiamine-phosphate diphosphorylase (EC 2.5.1.3), encoded by SYU_RS14210.
- H2O + Thiamin monophosphate => phosphate + Thiamin in the cytosol. Thiamin Phosphatase (EC 3.1.3.1, 3.1.3.100, 3.1.3.2), no gene assigned.
- ATP + Thiamin => AMP + H+ + Thiamine diphosphate in the cytosol. Thiamin Pyrophosphokinase (Ec 2.7.6.2), encoded by SYU_RS09675.
- H2O + Thiamin => 4-Amino-5-hydroxymethyl-2-methylpyrimidine + 4-Methyl-5-(2-hydroxyethyl)-thiazole + H+ in the cytosol. thiaminase (EC 3.5.99.2), encoded by SYU_RS14225.
- 4-Methyl-5-(2-hydroxyethyl)-thiazole + ATP => 4-Methyl-5-(2-phosphoethyl)-thiazole + ADP + H+ in the cytosol. hydroxyethylthiazole kinase (EC 2.7.1.50), encoded by SYU_RS14215.
- 2-Methyl-4-amino-5-hydroxymethylpyrimidine diphosphate + 4-Methyl-5-[2-(phosphonooxy)ethyl]-1,3-thiazole-2-carboxylate + 2 H+ <=> CO2 + Diphosphate + Thiamin monophosphate in the cytosol. Thiamine-phosphate diphosphorylase, encoded by 1157026.3.2019_5.peg.
- 5-amino-1-(5-phospho-D-ribosyl)imidazole + H2O + NAD+ => 4-Amino-2-methyl-5-phosphomethylpyrimidine + 2 Formate + 3 H+ + NADH in the cytosol. 4-amino-2-methyl-5-phosphomethylpyrimidine synthetase, no gene assigned.
- Adenylyl-[ThiS protein] + S-sulfanylcysteine-[IscS protein] + NADPH <=> AMP + HS-[IscS protein] + NADP+ + Thiocarboxy-[ThiS protein] in the cytosol. tRNA uracil 4-sulfurtransferase, encoded by 1157026.3.1618_21.peg.
- ATP + L-cysteine + 1-deoxy-D-xylulose 5-phosphate + L-tyrosine => 4-Hydroxy-benzyl alcohol + 4-Methyl-5-(2-phosphoethyl)-thiazole + L-alanine + AMP + CO2 + H2O + H+ + Diphosphate in the cytosol. thiazole phosphate synthesis, encoded by unknown gene and SYU_RS11640 and unknown genes.

Genes: SYU_RS14215, SYU_RS14220, 1157026.3.2021_18.peg, 1157026.3.1618_21.peg, SYU_RS11640, SYU_RS09675, SYU_RS14225, SYU_RS14210, 1157026.3.2019_5.peg